Vitamin B6 metabolism in Escherichia coli O157 H7 str 2149
Subsystem of AGORA2 Escherichia coli O157 H7 str 2149, a genome-scale metabolic model of Escherichia coli O157 H7 str 2149, version 2.01. It holds 13 reactions and 11 genes.

reaction | equation | compartment | EC | gene rule | PMID
E4PD: Erythrose 4-phosphate dehydrogenase | D-Erythrose 4-phosphate + H2O + NAD+ <=> 4-Phospho-D-erythronate + 2 H+ + NADH | cytosol | 1.2.1.72 | (A4C44_RS14285 or A4C44_RS11800) or A4C44_RS04670 | -
PERD: Erythronate 4-phosphate (4per) dehydrogenase | 4-Phospho-D-erythronate + NAD+ <=> H+ + NADH + 2-Oxo-3-hydroxy-4-phosphobutanoate | cytosol | 1.1.1.290 | A4C44_RS07795 | -
OHPBAT: O-Phospho-4-hydroxy-L-threonine:2-oxoglutarate aminotransferase | L-glutamate + 2-Oxo-3-hydroxy-4-phosphobutanoate <=> 2-Oxoglutarate + O-Phospho-4-hydroxy-L-threonine | cytosol | 2.6.1.52 | A4C44_RS18850 | -
4HTHRS: 4-Hydroxy-L-threonine synthase | H2O + O-Phospho-4-hydroxy-L-threonine => 4-Hydroxy-L-threonine + phosphate | cytosol | 4.2.3.1 | A4C44_RS23945 | -
PHTHRDH: NAD-dependent threonine 4-phosphate dehydrogenase | NAD+ + O-Phospho-4-hydroxy-L-threonine <=> 2-Amino-3-oxo-4-phosphonooxybutyrate + H+ + NADH | cytosol | 1.1.1.262 | A4C44_RS23665 | -
AMOPBHL: 4-hydroxythreonine-4-phosphate dehydrogenase | 2-Amino-3-oxo-4-phosphonooxybutyrate + H+ => 3-Amino-2-oxopropyl phosphate + CO2 | cytosol | 1.1.1.262 | - | -
PDX5PSYN: pyridoxine 5-phosphate synthase | 3-Amino-2-oxopropyl phosphate + 1-deoxy-D-xylulose 5-phosphate => 2 H2O + H+ + Pyridoxine 5-phosphate + phosphate | cytosol | 2.6.99.2 | A4C44_RS06565 | -
PDX5PO: Pyridoxine 5-Phosphate Oxidase | O2 + Pyridoxine 5-phosphate => Hydrogen peroxide + Pyridoxal 5-phosphate | cytosol | 1.4.3.5 | A4C44_RS12560 | -
PDX5PO2: pyridoxine 5-phosphate oxidase (anaerboic | NAD+ + Pyridoxine 5-phosphate => H+ + NADH + Pyridoxal 5-phosphate | cytosol | 1.4.3.5 | - | -
PYDAMK: Pyridoxamine Kinase | ATP + Pyridoxamine => ADP + H+ + Pyridoxamine 5-phosphate | cytosol | 2.7.1.35 | A4C44_RS12570 or A4C44_RS07295 | -
PYAM5POr: Pyridoxamine 5-Phosphate Oxidase | H2O + O2 + Pyridoxamine 5-phosphate => Hydrogen peroxide + Ammonium + Pyridoxal 5-phosphate | cytosol | 1.4.3.5 | A4C44_RS12560 | -
PYDXK: Pyridoxal Kinase | ATP + Pyridoxal => ADP + H+ + Pyridoxal 5-phosphate | cytosol | 2.7.1.35 | A4C44_RS07295 or A4C44_RS12570 | -
PYDXNK: Pyridoxine Kinase | ATP + Pyridoxine => ADP + H+ + Pyridoxine 5-phosphate | cytosol | 2.7.1.35 | A4C44_RS07295 or A4C44_RS12570 | -